1655.52 (emmamglass/PATHGENN): Streptomycin biosynthesis
Organism: Actinomyces naeslundii
7 reactions and 18 genes.
The model file names no subsystems; reactions are grouped by the subsystem or pathway that their identifiers have in BiGG, VMH, KEGG or MetaCyc, so a group may be only a fragment of its pathway.
Identifiers like ane:AN27039_3009 are KEGG genes, often of other species, which seem to stand in for this genome's matching genes.

1. Hexokinase, EC 2.7.1.1, 2.7.1.2
   D-Glucose + ATP ⇌ D-glucose-6-phosphate + ADP + H+  (cytosol)
   Genes: ane:AN27039_3009 or req:REQ_28090 or myl:C3E77_01360 or aos:AXE84_00645 or ane:AN27039_1078 or aos:AXE84_00015 or flh:EJ997_08890

2. Myo-Inositol-1(Or 4)-Monophosphatase, EC 3.1.3.25
   Inositol 3-phosphate + H2O → Phosphate + L-Inositol  (cytosol)
   Genes: ane:AN27039_1088

3. myo-Inositol:NAD+ 2-oxidoreductase, EC 1.1.1.18
   NAD + L-Inositol ⇌ 2-Inosose + NADH + H+  (cytosol)
   Genes: ane:AN27039_0201 or now:GBF35_27045 or orm:HTY61_17285 or css:Cst_c10340

4. Dttp:Alpha-D-Glucose-1-Phosphate Thymidylyltransferase, EC 2.7.7.24
   TTP + Glucose-1-phosphate ⇌ PPi + dTDPglucose  (cytosol)
   Genes: ane:AN27039_1779 or avc:NCTC10951_01628 or xyl:ET495_09035

5. Dtdp-Glucose 4,6-Dehydratase, EC 4.2.1.46
   dTDPglucose → dTDP-4-oxo-6-deoxy-D-glucose + H2O  (cytosol)
   Genes: ane:AN27039_1749

6. dTDP-4-dehydro-6-deoxy-D-glucose 3,5-epimerase, EC 5.1.3.13
   dTDP-4-oxo-6-deoxy-D-glucose ⇌ dTDP-4-oxo-L-rhamnose  (cytosol)
   Genes: ane:AN27039_1780

7. Dtdp-4-Dehydrorhamnose Reductase, EC 1.1.1.133
   dTDP-4-oxo-L-rhamnose + NADPH + H+ ⇌ dTDP-rhamnose + NADP  (cytosol)
   Genes: ane:AN27039_1777